One subsystem of 1357_or_mb1_mdr_rdr_dp_mb2_lib_bz_fix (JorgeAEP/JorgeEspejel_MasterThesis), a genome-scale metabolic model of an organism or community that the file does not name: 25 reactions and 12 genes.
The model file names no subsystems; reactions are grouped by the subsystem or pathway that their identifiers have in BiGG, VMH, KEGG or MetaCyc, so a group may be only a fragment of its pathway.

1. Acetaldehyde reversible transport
   Acetaldehyde [extracellular space] <-> Acetaldehyde [cytosol]
   Genes: none (spontaneous)

2. 2 oxoglutarate reversible transport via symport
   2-Oxoglutarate [extracellular space] + H+ [extracellular space] -> 2-Oxoglutarate [cytosol] + H+ [cytosol]
   Genes: DGOLGJ_01387

3. D arabinose reversible transport
   D Arabinose [extracellular space] <-> D Arabinose [cytosol]

4. L arganine reversible transport via proton symport
   L-Arginine [extracellular space] + H+ [extracellular space] -> L-Arginine [cytosol] + H+ [cytosol]
   Genes: DGOLGJ_01873

5. ARGtiDF
   L-Arginine [extracellular space] <-> L-Arginine [cytosol]
   Genes: DGOLGJ_01736

6. Benzoate transport (diffusion)
   Benzoate [extracellular space] <-> Benzoate [cytosol]
   Genes: none (spontaneous)

7. Choline transport via proton symport
   Choline [extracellular space] + H+ [extracellular space] -> Choline [cytosol] + H+ [cytosol]
   Genes: DGOLGJ_01740

8. CO2 transporter via diffusion
   CO2 [extracellular space] <-> CO2 [cytosol]
   Genes: none (spontaneous)

9. Deoxyadenosine transport in via proton symport
   Deoxyadenosine [extracellular space] + H+ [extracellular space] -> Deoxyadenosine [cytosol] + H+ [cytosol]
   Genes: DGOLGJ_02018

10. D lactate transport via proton symport
   H+ [extracellular space] + D-Lactate [extracellular space] -> H+ [cytosol] + D-Lactate [cytosol]
   Genes: DGOLGJ_01000

11. Iron  II  transport
   Fe2+ [extracellular space] -> Fe2+ [cytosol]
   Genes: DGOLGJ_04889

12. Guanosine transport in via proton symport
   Guanosine [extracellular space] + H+ [extracellular space] -> Guanosine [cytosol] + H+ [cytosol]
   Genes: DGOLGJ_02018

13. Guanine transport
   Guanine [extracellular space] <-> Guanine [cytosol]
   Genes: DGOLGJ_00297

14. H2O transport via diffusion
   H2O [extracellular space] <-> H2O [cytosol]
   Genes: none (spontaneous)

15. Potassium reversible transport  via proton symport
   H+ [extracellular space] + Potassium [extracellular space] -> H+ [cytosol] + Potassium [cytosol]
   Genes: DGOLGJ_01787

16. LYStiDF
   L-Lysine [extracellular space] <-> L-Lysine [cytosol]
   Genes: DGOLGJ_01736

17. L lactate reversible transport via proton symport
   H+ [extracellular space] + L-Lactate [extracellular space] -> H+ [cytosol] + L-Lactate [cytosol]
   Genes: DGOLGJ_01000

18. Sodium proton antiporter  HNA is 11
   H+ [extracellular space] + Sodium [cytosol] -> H+ [cytosol] + Sodium [extracellular space]
   Genes: DGOLGJ_02014

19. NO transport (diffusion)
   Nitric oxide [extracellular space] <-> Nitric oxide [cytosol]

20. L proline reversible transport via proton symport
   H+ [extracellular space] + L-Proline [extracellular space] -> H+ [cytosol] + L-Proline [cytosol]
   Genes: DGOLGJ_02233 or DGOLGJ_04576

21. Thymine reversible transport via facilated diffusion
   Thymine [extracellular space] <-> Thymine [cytosol]
   Genes: DGOLGJ_00297

22. Uracil transport via facilated diffusion
   Uracil [extracellular space] <-> Uracil [cytosol]
   Genes: DGOLGJ_00297

23. Xanthosine transport in via proton symport
   H+ [extracellular space] + Xanthosine [extracellular space] -> H+ [cytosol] + Xanthosine [cytosol]
   Genes: DGOLGJ_02018

24. Ornithine transport via diffusion
   Ornithine [extracellular space] <-> Ornithine [cytosol]
   Genes: DGOLGJ_01736

25. Putrescine/ornithine antiporter
   Ornithine [cytosol] + Putrescine [extracellular space] <-> Ornithine [extracellular space] + Putrescine [cytosol]
   Genes: DGOLGJ_01873

Subsystem: Transport, extracellular